Reactions with no subsystem in Polaromonas sp. (strain JS666 / ATCC BAA-500) (part 5 of 5)
Subsystem of Path2Models BMID000000141774, a genome-scale metabolic model of Polaromonas sp. (strain JS666 / ATCC BAA-500). It holds 716 reactions and 661 genes.

reaction | equation | compartment | EC | gene rule | PMID
Gallate:oxygen 3,4-oxidoreductase (decyclizing) | H(+) + 2-oxo-2H-pyran-4,6-dicarboxylate + H2O <-> dioxygen + gallate | intracellular | 1.13.11.-, 1.13.11.3 | MetaCyc_GHI4_1349_MONOMER | -
MNXR37809_i | 2 H(+) + dioxygen + L-tryptophan zwitterion <-> N-formylkynurenine | intracellular | 1.13.11.11, 1.13.11.52 | MetaCyc_GHI4_4310_MONOMER | -
Octane,reduced-rubredoxin:oxygen 1-oxidoreductase | H2O + octan-1-ol + an oxidized rubredoxin <-> dioxygen + octane + a reduced rubredoxin | intracellular | 1.14.15.3 | MetaCyc_GHI4_228_MONOMER | -
MNXR22237_i | H2O + an all-trans-retinyl ester <-> oleate + all-trans-retinol | intracellular | 3.1.1.1 | MetaCyc_GHI4_4122_MONOMER | -
MNXR62119_i | CDP + an oxidized NrdH glutaredoxin-like protein <-> H2O + dCDP + a reduced NrdH glutaredoxin-like protein | intracellular | 1.17.4.- | - | -
MNXR63986_i | UDP + a reduced NrdH glutaredoxin-like protein <-> H2O + dUDP + an oxidized NrdH glutaredoxin-like protein | intracellular | 1.17.4.- | - | -
MNXR63988_i | H2O + dGDP + an oxidized NrdH glutaredoxin-like protein <-> GDP(2-) + a reduced NrdH glutaredoxin-like protein | intracellular | 1.17.4.- | - | -
MNXR63987_i | H2O + dADP + an oxidized NrdH glutaredoxin-like protein <-> ADP + a reduced NrdH glutaredoxin-like protein | intracellular | 1.17.4.- | - | -
MNXR55552_i | H(+) + guanosine 3',5'-bis(diphosphate) + AMP <-> ATP + GDP(2-) | intracellular | 2.7.6.5 | MetaCyc_GHI4_2054_MONOMER or MetaCyc_GHI4_3424_MONOMER | -
MNXR49244_i | pyruvate + an electron-transfer-related quinol <-> an electron-transfer-related quinone + (R)-lactate | intracellular | 1.1.5.- | - | -
MNXR21031_i | (5-hydroxyindol-3-yl)acetaldehyde + L-cysteine zwitterion <-> 5-hydroxyindole thiazolidine carboxylate + H2O | intracellular | - | - | -
MNXR24160_i | L-cysteine zwitterion + an L-cysteine desulfurase <-> L-alanine zwitterion + an [L-cysteine desulfurase]-S-sulfanyl-L-cysteine | intracellular | 2.8.1.7 | MetaCyc_GHI4_2899_MONOMER | -
MNXR61826_i | 2 H(+) + (3E)-2-oxohex-3-enedioate + HSO(3)(-) <-> H(+) + a sulfo-aldehyde intermediate + H2O | intracellular | - | - | -
MNXR23192_i | H(+) + HSO(3)(-) <-> HSO(3)(-) | intracellular | - | - | -
MNXR63856_i | sn-glycerol 1-phosphate(2-) + a diacylglycerol prolipoprotein <-> a prolipoprotein + sn-glycerol 3-phosphate(2-) | intracellular | - | MetaCyc_GHI4_2808_MONOMER | -
MNXR61799_i | a prolipoprotein + H2O <-> a cleaved lipoprotein signal peptide + lipoprotein | intracellular | 3.4.23.36 | MetaCyc_GHI4_4569_MONOMER | -
MNXR61487_i | a DNA containing 6-O-methylguanine + peptidyl-cysteine <-> DNA (without 6-O-methylguanine) + a protein-S-methyl-L-cysteine | intracellular | 2.1.1.63 | MetaCyc_GHI4_2358_MONOMER or MetaCyc_GHI4_2359_MONOMER | -
R07465 | 2-iminoacetate + C15815 + L-tyrosine zwitterion <-> 4-methyl-5-(2-phosphonatooxyethyl)thiazole(2-) | intracellular | - | Bpro_0040 | -
R07464 | 4-methyl-5-(2-phosphonatooxyethyl)thiazole(2-) <-> C15815 + 1-deoxy-D-xylulose 5-phosphate(2-) + L-tyrosine zwitterion | intracellular | - | Bpro_0040 | -
MNXR24802_i | 2-iminoacetate + 1-deoxy-D-xylulose 5-phosphate(2-) + a thiocarboxy-adenylated-[ThiS-Protein] <-> a ThiS sulfur-carrier protein + 2 H2O + (R,Z)- 2-(2-carboxy-4-methylthiazol-5(2H)-ylidene)ethyl phosphate | intracellular | 2.8.1.10 | MetaCyc_GHI4_761_MONOMER | -
3-mercaptopyruvate:cyanide sulfurtransferase | H(+) + pyruvate + isothiocyanic acid <-> H(+) + 3-mercaptopyruvate + hydrogen cyanide | intracellular | 2.8.1.2 | MetaCyc_GHI4_2463_MONOMER | -
MNXR9881_i | 2 H2O + CTP(3-) <-> H(+) + 2 H(+) + CMP + 2 phosphate | intracellular | 3.6.1.5 | - | -
citrate hydroxymutase | isocitrate(3-) <-> citrate | intracellular | 4.2.1.3 | Bpro_3592 or Bpro_3595 or Bpro_3871 | -
(S)-4-Hydroxymandelate racemase | (S)-4-hydroxymandelate <-> (R)-4-hydroxymandelate | intracellular | 5.1.2.2 | Bpro_5180 | -
3-isopropylmalate dehydratase | (2S)-2-isopropylmalate(2-) <-> (2R,3S)-3-isopropylmalate(2-) | intracellular | 4.2.1.33 | Bpro_3608 or Bpro_3609 or MetaCyc_GHI4_4328_MONOMER or MetaCyc_GHI4_4329_MONOMER | -
MNXR20792_i | (S)-4,5-dihydroxypentane-2,3-dione <-> (2S,4S)-2-methyl-2,4-dihydroxydihydrofuran-3-one | intracellular | - | - | -
MNXR20794_i | H2O + (2S,4S)-2-methyl-2,4-dihydroxydihydrofuran-3-one <-> (2S,4S)-2-methyl-2,3,3,4-tetrahydroxytetrahydrofuran | intracellular | - | - | -
MNXR24096_i | H(+) + 3-isopropenyl-6-oxoheptanoate <-> 7-hydroxy-4-isopropenyl-7-methyloxepan-2-one | intracellular | 1.14.13.105 | - | -
MNXR24255_i | beta-D-ribose <-> aldehydo-D-ribose | intracellular | - | - | -
MNXR22786_i | H(+) + ribose-1-arsenate + dihydrolipoate <-> lipoate + aldehydo-D-ribose + arsenite(1-) | intracellular | - | MetaCyc_GHI4_2940_MONOMER | -
MNXR6175_i | H2O + uridine <-> uracil + aldehydo-D-ribose | intracellular | 3.2.2.3 | - | -
MNXR24137_i | uracil + an AP(apurinic or apyrimidinic) site created by glycosylic bond cleavage <-> a DNA with uracil | intracellular | 3.2.2.27 | MetaCyc_GHI4_5168_MONOMER | -
MNXR24028_i | H2O + arsenite(1-) + an oxidized glutaredoxin <-> a reduced glutaredoxin + arsenate(2-) | intracellular | 1.20.4.1 | MetaCyc_GHI4_2940_MONOMER | -
MNXR20655_i | 2 glutathione + an oxidized glutaredoxin <-> glutathione disulfide(2-) + a reduced glutaredoxin | intracellular | 1.8.4.- | - | -
MNXR62124_i | (S)-4,5-dihydroxypentane-2,3-dione <-> (2R,4S)-2-methyl-2,4-dihydroxydihydrofuran-3-one | intracellular | - | - | -
MNXR62125_i | H2O + (2R,4S)-2-methyl-2,4-dihydroxydihydrofuran-3-one <-> (2R,4S)-2-methyltetrahydrofuran-2,3,3,4-tetrol | intracellular | - | - | -
MNXR37313_i | beta-D-glucose 1-phosphate(2-) <-> alpha-D-glucose 1-phosphate(2-) | intracellular | - | - | -
D-Glucose-1-phosphate phosphohydrolase | H2O + alpha-D-glucose 1-phosphate(2-) <-> D-glucopyranose + phosphate | intracellular | 3.1.3.10 | - | -
MNXR63184_i | 2-acylglycerol <-> a monoacylglycerol | intracellular | - | - | -
MNXR61838_i | ATP + double-stranded DNA <-> a negatively supercoiled DNA + ADP + phosphate | intracellular | 5.99.1.3 | MetaCyc_GHI4_724_MONOMER or MetaCyc_GHI4_2516_MONOMER or MetaCyc_GHI4_3884_MONOMER or MetaCyc_GHI4_3886_MONOMER | -
MNXR20040_i | a negatively supercoiled DNA <-> a relaxed DNA | intracellular | 5.99.1.2 | MetaCyc_GHI4_98_MONOMER or MetaCyc_GHI4_5431_MONOMER | -
MNXR20028_i | a 3'-terminal unsaturated sugar + a 5'-phosphopolynucleotide <-> a DNA containing abasic site | intracellular | 4.2.99.18 | MetaCyc_GHI4_3468_MONOMER | -
MNXR61477_i | H2O + an (S)-2-haloacid <-> (R)-2-hydroxyacid + halide | intracellular | 3.8.1.10, 3.8.1.2 | MetaCyc_GHI4_777_MONOMER or MetaCyc_GHI4_601_MONOMER or MetaCyc_GHI4_1251_MONOMER or MetaCyc_GHI4_5234_MONOMER | -
MNXR62102_i | ATP + cob(I)yrinate a,c-diamide <-> adenosylcob(III)yrinate a,c-diamide + triphosphate(4-) | intracellular | 2.5.1.17 | MetaCyc_GHI4_834_MONOMER or MetaCyc_GHI4_3485_MONOMER | -
MNXR62032_i | (S)-methylmalonyl-CoA <-> (R)-methylmalonyl-CoA | intracellular | 5.1.99.1 | MetaCyc_GHI4_2369_MONOMER | -
MNXR26369_i | H(+) + UDP-N-acetylmuramoyl-L-alanyl-gamma-D-glutamyl-L-lysyl-D-alanyl-D-alanine(3-) + ADP + phosphate <-> ATP + D-alanyl-D-alanine + UDP-N-acetylmuramoyl-L-alanyl-D-gamma-glutamyl-L-lysine(3-) | intracellular | 6.3.2.10 | MetaCyc_GHI4_1792_MONOMER | -
MNXR24432_i | alpha,alpha'-trehalose 6-mycolate + phosphate <-> 6-O-mycolyl-trehalose-6-phosphate + H2O | intracellular | 3.1.3.12 | MetaCyc_GHI4_4633_MONOMER | -
MNXR21736_i | 4 H(+) + phthalate(2-) + 2,2'-disulfonyl azobenzene + 3-[(4-amino-6-chloro-1,3,5-triazin-2-yl)amino]benzenesulfonate <-> Reactive Blue 5 + hydrogen peroxide | intracellular | 1.11.1.19 | MetaCyc_GHI4_1194_MONOMER | -
MNXR36198_i | UDP-N-acetylmuramoyl-L-alanyl-gamma-D-glutamyl-L-lysyl-D-alanyl-D-alanine(3-) + ditrans,octacis-undecaprenyl phosphate <-> undecaprenyldiphosphonato-N-acetylmuramoyl-L-alanyl-D-gamma-glutamyl-L-lysyl-D-alanyl-D-alanine + UMP(2-) | intracellular | 2.7.8.13 | MetaCyc_GHI4_1793_MONOMER | -
MNXR37391_i | ditrans,octacis-undecaprenyl phosphate + UDP-N-acetylmuramoyl-L-alanyl-γ-D-glutamyl-L-lysyl-D-alanine <-> N-acetylmuramoyl-L-alanyl-γ-D-glutamyl-L-lysyl- D-alanyl-diphosphoundecaprenol + UMP(2-) | intracellular | 2.7.8.13 | MetaCyc_GHI4_1793_MONOMER | -
MNXR62354_i | H(+) + N-acetylmuramoyl-L-alanyl-D-glutamyl-L-lysyl-D-alanine-diphosphoundecaprenyl-N-acetylglucosamine + UDP <-> N-acetylmuramoyl-L-alanyl-γ-D-glutamyl-L-lysyl- D-alanyl-diphosphoundecaprenol + UDP-N-acetyl-alpha-D-glucosamine(2-) | intracellular | 2.4.1.227 | MetaCyc_GHI4_1796_MONOMER | -
MNXR62270_i | H(+) + N-acetylglucosamine--N-acetylmuramyl-(pentapeptide) pyrophosphoryl-decaprenol + UDP <-> N-acetylmuramoyl-pentapeptide-diphospho-decaprenol + UDP-N-acetyl-alpha-D-glucosamine(2-) | intracellular | 2.4.1.227 | MetaCyc_GHI4_1796_MONOMER | -
MNXR62269_i | UDP-N-acetylmuramoyl-L-alanyl-D-glutamyl-6-carboxy-L-lysyl-D-alanyl-D-alanine + trans,octacis-decaprenyl phosphate <-> N-acetylmuramoyl-pentapeptide-diphospho-decaprenol + UMP(2-) | intracellular | 2.7.8.- | MetaCyc_GHI4_1793_MONOMER | -
MNXR21182_i | 4 H2O + 2 a peptidoglycan dimer (mycobacteria) <-> H(+) + a peptidoglycan with D,D cross-links (mycobacteria) + 4 D-alanine zwitterion + ω, mono-trans,octa-cis-decaprenyl diphosphate | intracellular | - | MetaCyc_GHI4_2805_MONOMER | -
MNXR21372_i | H(+) + ω, mono-trans,octa-cis-decaprenyl diphosphate + a peptidoglycan dimer (mycobacteria) <-> 2 N-acetylglucosamine--N-acetylmuramyl-(pentapeptide) pyrophosphoryl-decaprenol | intracellular | 2.4.1.- | MetaCyc_GHI4_946_MONOMER or MetaCyc_GHI4_1501_MONOMER or MetaCyc_GHI4_1790_MONOMER or MetaCyc_GHI4_2805_MONOMER | -
MNXR21181_i | 4 H2O + 2 a peptidoglycan dimer (mycobacteria) <-> H(+) + a peptidoglycan with L,D cross-links (mycobacteria) + 4 D-alanine zwitterion + ω, mono-trans,octa-cis-decaprenyl diphosphate | intracellular | - | - | -
MNXR62358_i | H(+) + a peptidoglycan with D,D cross-link (E. faecium) + 4 D-alanine zwitterion + Undecaprenyl diphosphate <-> 2 a peptidoglycan dimer (E. faeciums) + 3 H2O | intracellular | 3.4.16.4 | MetaCyc_GHI4_971_MONOMER | -
MNXR62357_i | H(+) + a peptidoglycan dimer (E. faeciums) + Undecaprenyl diphosphate <-> 2 N-acetylmuramoyl-L-alanyl-D-isoglutaminyl-N-(β-D-asparaginyl)-L-lysyl-D-alanyl-D-alanine-diphosphoundecaprenyl-N-acetylglucosamine | intracellular | 2.4.1.129 | MetaCyc_GHI4_946_MONOMER or MetaCyc_GHI4_1501_MONOMER or MetaCyc_GHI4_1790_MONOMER or MetaCyc_GHI4_2805_MONOMER | -
MNXR62348_i | a peptidoglycan dimer (meso-diaminopimelate containing) + 2 H2O <-> a peptidoglycan with D,D cross-links (meso-diaminopimelate containing) + 2 D-alanine zwitterion + Undecaprenyl diphosphate | intracellular | 3.4.16.4 | MetaCyc_GHI4_971_MONOMER | -
MNXR62278_i | H(+) + a peptidoglycan with D,D cross-link (S. aureus) + 4 D-alanine zwitterion + Undecaprenyl diphosphate <-> 2 a peptidoglycan dimer (S. aureus) + 3 H2O | intracellular | 3.4.16.4 | MetaCyc_GHI4_971_MONOMER | -
MNXR62347_i | H(+) + a peptidoglycan dimer (S. aureus) + Undecaprenyl diphosphate <-> 2 undecaprenyldiphospho-N-acetyl-(N-acetylglucosaminyl)muramoyl-L-alanyl-D-isoglutaminyl-(glycyl)5-L-lysyl-D-alanyl-D-alanine | intracellular | 2.4.1.129 | MetaCyc_GHI4_946_MONOMER or MetaCyc_GHI4_1501_MONOMER or MetaCyc_GHI4_1790_MONOMER or MetaCyc_GHI4_2805_MONOMER | -
MNXR19851_i | D-alanine zwitterion + a N-acetylglucosamine--N-acetylmuramyl-(tetrapeptide) pyrophosphoryl-undecaprenol <-> a lipid II + H2O | intracellular | 3.4.16.4 | MetaCyc_GHI4_971_MONOMER | -
MNXR26737_i | H2O + L-alanyl-gamma-D-glutamyl-meso-diaminopimelate-D-alanine <-> L-alanyl-gamma-D-glutamyl-meso-diaminopimelate + D-alanine zwitterion | intracellular | 3.4.17.13 | MetaCyc_GHI4_3169_MONOMER | -
MNXR19855_i | D-alanine zwitterion + N-Acetyl-D-glucosaminyl-N-acetylmuramoyl-L-Ala-D-glutamyl-6-carboxy-L-lysine <-> N-Acetyl-D-glucosaminyl-N-acetylmuramoyl-L-Ala-D-glutamyl-6-carboxy-L-lysyl-D-alanine + H2O | intracellular | 3.4.17.13 | MetaCyc_GHI4_3169_MONOMER | -
MNXR62355_i | H(+) + a peptidoglycan dimer (tetrapeptide) + Undecaprenyl diphosphate <-> 2 N-acetylmuramoyl-L-alanyl-D-isoglutaminyl-N-(β-D-asparaginyl)-L-lysyl-D-alanine-diphosphoundecaprenyl-N-acetylglucosamine | intracellular | 2.4.1.129 | MetaCyc_GHI4_946_MONOMER or MetaCyc_GHI4_1501_MONOMER or MetaCyc_GHI4_1790_MONOMER or MetaCyc_GHI4_2805_MONOMER | -
MNXR63920_i | H(+) + a peptidoglycan dimer (meso-diaminopimelate containing) + Undecaprenyl diphosphate <-> 2 N-acetylmuramoyl-L-alanyl-D-glutamyl-meso-2,6-diaminopimelyl-D-alanyl-D-alanine-diphosphoundecaprenyl-N-acetylglucosamine | intracellular | 2.4.1.129 | MetaCyc_GHI4_946_MONOMER or MetaCyc_GHI4_1501_MONOMER or MetaCyc_GHI4_1790_MONOMER or MetaCyc_GHI4_2805_MONOMER | -
MNXR61525_i | undecaprenyldiphosphonato-N-acetyl-(N-acetylglucosaminyl)muramoyl-L-alanyl-gamma-D-glutamyl-L-lysyl-D-alanyl-D-alanine + peptidoglycan <-> peptidoglycan + Undecaprenyl diphosphate | intracellular | 2.4.1.129 | MetaCyc_GHI4_946_MONOMER or MetaCyc_GHI4_1501_MONOMER or MetaCyc_GHI4_1790_MONOMER or MetaCyc_GHI4_2805_MONOMER | -
MNXR24139_i | an AP(apurinic or apyrimidinic) site created by glycosylic bond cleavage <-> a damaged DNA (purine or pyrimidine) | intracellular | 3.2.2.23 | MetaCyc_GHI4_2018_MONOMER | -
MNXR24189_i | H(+) + heptosyl-Kdo2-lipid IVA + ADP <-> (KDO)2-lipid IVA + ADP-L-glycero-beta-D-manno-heptose | intracellular | - | MetaCyc_GHI4_2361_MONOMER | -
MNXR37951_i | H(+) + ADP + (heptosyl)2-Kdo2-lipid A <-> ADP-L-glycero-beta-D-manno-heptose + heptosyl-Kdo2-lipid A | intracellular | 2.-.-.- | MetaCyc_GHI4_926_MONOMER | -
MNXR37961_i | H(+) + ADP + lipid A-core <-> ADP-L-glycero-beta-D-manno-heptose + galactosyl-(glucosyl)3-(heptosyl)3-Kdo2-lipid A-bisphosphate | intracellular | 2.4.-.- | - | -
MNXR63881_i | H(+) + UDP + galactosyl-(glucosyl)3-(heptosyl)3-Kdo2-lipid A-bisphosphate <-> UDP-D-glucose(2-) + galactosyl-(glucosyl)2-(heptosyl)3-Kdo2-lipid A-bisphosphate | intracellular | 2.4.1.58 | - | -
MNXR63880_i | H(+) + UDP + galactosyl-(glucosyl)2-(heptosyl)3-Kdo2-lipid A-bisphosphate <-> UDP-D-glucose(2-) + galactosyl-glucosyl-(heptosyl)3-Kdo2-lipid A-bisphosphate | intracellular | 2.4.1.73 | - | -
MNXR63879_i | H(+) + UDP + galactosyl-glucosyl-(heptosyl)3-Kdo2-lipid A-bisphosphate <-> UDP-alpha-D-galactose + glucosyl-(heptosyl)3-Kdo2-lipid A-bisphosphate | intracellular | 2.4.1.44 | - | -
MNXR37957_i | H(+) + ADP + glucosyl-(heptosyl)3-Kdo2-lipid A-bisphosphate <-> ATP + glucosyl-(heptosyl)3-Kdo2-lipid A-phosphate | intracellular | 2.7.1.- | - | -
MNXR37956_i | H(+) + ADP + glucosyl-(heptosyl)3-Kdo2-lipid A-phosphate <-> ADP-L-glycero-beta-D-manno-heptose + glucosyl-(heptosyl)2-Kdo2-lipid A-phosphate | intracellular | 2.4.-.- | - | -
MNXR37955_i | H(+) + ADP + glucosyl-(heptosyl)2-Kdo2-lipid A-phosphate <-> ATP + glucosyl-(heptosyl)2-Kdo2-lipid A | intracellular | 2.7.1.- | - | -
MNXR63878_i | H(+) + UDP + glucosyl-(heptosyl)2-Kdo2-lipid A <-> UDP-D-glucose(2-) + (heptosyl)2-Kdo2-lipid A | intracellular | 2.4.1.- | - | -
MNXR37953_i | 2 H(+) + ADP-L-glycero-beta-D-manno-heptose + Kdo2-lipid A(6-) <-> ADP + heptosyl-Kdo2-lipid A | intracellular | 2.4.-.- | MetaCyc_GHI4_2361_MONOMER | -
MNXR24436_i | trehalose-trans-keto-mono-mycolate + phosphate <-> 6-O-trans-keto-mycolyl-trehalose-6-phosphate + H2O | intracellular | 3.1.3.12 | MetaCyc_GHI4_4633_MONOMER | -
MNXR9193_i | a tRNA pseudouridine32 <-> a tRNA uridine32 | intracellular | 5.4.99.28 | MetaCyc_GHI4_3336_MONOMER | -
MNXR24435_i | trehalose-cis-keto-mono-mycolate + phosphate <-> 6-O-cis-keto-mycolyl-trehalose-6-phosphate + H2O | intracellular | 3.1.3.12 | MetaCyc_GHI4_4633_MONOMER | -
MNXR21745_i | a 23S rRNA pseudouridine955/2504/2580 <-> a 23S rRNA uridine955/2504/2580 | intracellular | 5.4.99.24 | MetaCyc_GHI4_3336_MONOMER | -
MNXR24434_i | trehalose-trans-methoxy-mono-mycolate + phosphate <-> 6-O-trans-methoxy-mycolyl-trehalose-6-phosphate + H2O | intracellular | 3.1.3.12 | MetaCyc_GHI4_4633_MONOMER | -
MNXR22554_i | H(+) + urea + L-canaline <-> L-canavanine + H2O | intracellular | 3.5.3.1 | MetaCyc_GHI4_5321_MONOMER | -
MNXR22022_i | H2O + benzyl-6-hydroxy-2-cyclohexene-on-oyl <-> H(+) + benzyl alcohol + 6-hydroxy-2-cyclohexen-one-carboxylate | intracellular | 3.1.1.1 | MetaCyc_GHI4_4122_MONOMER | -
MNXR22021_i | H2O + salicyl-6-hydroxy-2-cyclohexene-on-oyl <-> H(+) + salicyl alcohol + 6-hydroxy-2-cyclohexen-one-carboxylate | intracellular | 3.1.1.1 | MetaCyc_GHI4_4122_MONOMER | -
MNXR11325_i | H(+) + GMP(3-) + adenosylcobalamin 5'-phosphate <-> adenosylcobinamide-GDP + alpha-ribazole 5'-phosphate(2-) | intracellular | 2.7.8.26 | MetaCyc_GHI4_1461_MONOMER | -
MNXR19561_i | H(+) + ADP + a protein-L-tyrosine phosphate <-> ATP + a [protein]-L-tyrosine | intracellular | 2.7.10.1, 2.7.10.2 | MetaCyc_GHI4_2600_MONOMER | -
MNXR20666_i | H2O + a protein-L-tyrosine phosphate <-> a [protein]-L-tyrosine + phosphate | intracellular | 3.1.3.48 | MetaCyc_GHI4_2937_MONOMER | -
MNXR14470_i | H2O + nigerose <-> 2 alpha-D-glucose | intracellular | 3.2.1.-, 3.2.1.20, 3.2.1.3 | MetaCyc_GHI4_4350_MONOMER | -
MNXR9339_i | H2O + adenosylcobalamin 5'-phosphate <-> adenosylcobalamin + phosphate | intracellular | 3.1.3.73 | - | -
MNXR24228_i | GlcNAc-1,6-anhMurNAc-L-Ala-γ-D-Glu-DAP-D-Ala + H2O <-> N-acetyl-β-D-glucosamine(anhydrous)-N-acetylmuramate + L-alanyl-gamma-D-glutamyl-meso-diaminopimelate-D-alanine | intracellular | 3.5.1.28 | MetaCyc_GHI4_1830_MONOMER or MetaCyc_GHI4_3920_MONOMER | -
D-arabinose-5-phosphate aldose-ketose-isomerase | D-arabinose 5-phosphate <-> D-ribulose 5-phosphate(2-) | intracellular | 5.3.1.13 | MetaCyc_GHI4_5616_MONOMER | -
MNXR24324_i | AMP + RNase II substrate with no poly-A tail <-> RNase II poly-A substrate mRNA | intracellular | 3.1.13.1 | MetaCyc_GHI4_2696_MONOMER or MetaCyc_GHI4_3421_MONOMER or MetaCyc_GHI4_3646_MONOMER | -
MNXR63873_i | single-stranded DNA <-> a short RNA Segment | intracellular | 2.7.7.- | MetaCyc_GHI4_3817_MONOMER | -
MNXR9198_i | a 23S rRNA pseudouridine2604 <-> a uridine2604 in 23S rRNA | intracellular | 5.4.99.21 | MetaCyc_GHI4_3336_MONOMER | -
MNXR9199_i | a pseudouridine2605 in 23S rRNA <-> a 23S rRNA uridine2605 | intracellular | 5.4.99.22 | MetaCyc_GHI4_3334_MONOMER or MetaCyc_GHI4_3336_MONOMER | -
MNXR62606_i | H2O + Asn-tRNA(Asn) <-> 2 H(+) + L-asparagine zwitterion + tRNA(Asn) | intracellular | 3.1.1.29 | MetaCyc_GHI4_2012_MONOMER | -
MNXR49336_i | peptidylproline (ω = 180) <-> peptidylproline (ω = 0) | intracellular | 5.2.1.8 | MetaCyc_GHI4_1671_MONOMER or MetaCyc_GHI4_3589_MONOMER or MetaCyc_GHI4_3897_MONOMER or MetaCyc_GHI4_5437_MONOMER or MetaCyc_GHI4_3802_MONOMER | -
D-glycero-beta-D-manno-heptose-7-phosphate aldose-ketose-isomerase | sedoheptulose 7-phosphate(2-) <-> D-glycero-D-manno-heptose 7-phosphate | intracellular | 5.3.1.28 | MetaCyc_GHI4_1113_MONOMER | -
MNXR58824_i | H(+) + D-glycero-beta-D-manno-heptose 1,7-bisphosphate + ADP <-> D-glycero-D-manno-heptose 7-phosphate + ATP | intracellular | 2.7.1.167 | MetaCyc_GHI4_2506_MONOMER | -
MNXR58022_i | H2O + 1D-myo-inositol 6-phosphate(2-) <-> myo-inositol + phosphate | intracellular | 3.1.3.25 | MetaCyc_GHI4_4014_MONOMER | -
MNXR62244_i | myo-inositol + phosphate <-> 1D-myo-inositol (5)-monophosphate + H2O | intracellular | 3.1.3.25 | MetaCyc_GHI4_4014_MONOMER | -
MNXR63326_i | H2O + 1D-myo-inositol (2) monophosphate <-> myo-inositol + phosphate | intracellular | - | - | -
MNXR37344_i | H2O + myo-inositol monophosphate <-> myo-inositol + phosphate | intracellular | 3.1.3.25 | MetaCyc_GHI4_4014_MONOMER | -
MNXR9197_i | a 23S rRNA pseudouridine2457 <-> a 23S rRNA uridine2457 | intracellular | 5.4.99.20 | MetaCyc_GHI4_3336_MONOMER | -
MNXR24190_i | a 3' half-tRNA molecule with a hydroxyl on its 5' end <-> a ligated tRNA | intracellular | 6.5.1.- | MetaCyc_GHI4_2667_MONOMER or MetaCyc_GHI4_3163_MONOMER | -
MNXR2316_i | (6R)-5,10-methenyltetrahydrofolate + ADP + phosphate <-> (6S)-5-formyltetrahydrofolate(2-) + ATP | intracellular | 6.3.3.2 | MetaCyc_GHI4_1374_MONOMER | -
MNXR8754_i | beta-D-galactose <-> alpha-D-galactose | intracellular | 5.1.3.3, 5.1.3.- | MetaCyc_GHI4_4732_MONOMER or MetaCyc_GHI4_3821_MONOMER | -
MNXR20373_i | H(+) + alpha-D-galactose 1-phosphate(2-) + ADP <-> ATP + alpha-D-galactose | intracellular | 2.7.1.6 | - | -
MNXR49662_i | cellodextrin <-> cellulose + H2O | intracellular | 3.2.1.4 | MetaCyc_GHI4_4350_MONOMER | -
MNXR19655_i | DNA combined with exogenous DNA to form a recombinational junction <-> resolution of recombinational junction formation of two intact strands | intracellular | 3.1.22.4 | MetaCyc_GHI4_1804_MONOMER or MetaCyc_GHI4_4811_MONOMER | -
MNXR20475_i | H(+) + a kanamycin-3-phosphate + ADP <-> kanamycins + ATP | intracellular | 2.7.1.95 | MetaCyc_GHI4_1136_MONOMER or MetaCyc_GHI4_3681_MONOMER or MetaCyc_GHI4_5582_MONOMER | -
MNXR62097_i | H(+) + AMP + cyclohexane-1-carboxyl-CoA + 2 phosphate <-> CoA + H2O + ATP + cyclohexanecarboxylate | intracellular | - | MetaCyc_GHI4_7_MONOMER | -
MNXR10991_i | H(+) + N-carbamoylglycine <-> hydantoin + H2O | intracellular | 3.5.2.2 | MetaCyc_GHI4_1272_MONOMER or MetaCyc_GHI4_1407_MONOMER | -
MNXR19906_i | cleaved repressor LexA <-> repressor LexA | intracellular | 3.4.21.88 | MetaCyc_GHI4_3675_MONOMER | -
MNXR9196_i | a 16S rRNA pseudouridine516 <-> a 16S rRNA uridine516 | intracellular | 5.4.99.19 | MetaCyc_GHI4_2521_MONOMER | -
MNXR20621_i | 2 H2O + 2 a phenoxyl radical of a phenolic donor <-> a phenolic donor + hydrogen peroxide | intracellular | 1.11.1.7 | MetaCyc_GHI4_3117_MONOMER or MetaCyc_GHI4_5559_MONOMER | -
MNXR22956_i | a cis-2-enoyl-CoA + H2O <-> a (3R)-3-hydroxyacyl-CoA | intracellular | 4.2.1.17 | MetaCyc_GHI4_18_MONOMER or MetaCyc_GHI4_23_MONOMER or MetaCyc_GHI4_34_MONOMER or MetaCyc_GHI4_1312_MONOMER or MetaCyc_GHI4_1370_MONOMER or MetaCyc_GHI4_1843_MONOMER or MetaCyc_GHI4_2349_MONOMER or MetaCyc_GHI4_3152_MONOMER or MetaCyc_GHI4_3194_MONOMER or MetaCyc_GHI4_3471_MONOMER or MetaCyc_GHI4_3679_MONOMER or MetaCyc_GHI4_3744_MONOMER or MetaCyc_GHI4_3832_MONOMER or MetaCyc_GHI4_4553_MONOMER or MetaCyc_GHI4_4650_MONOMER or MetaCyc_GHI4_4877_MONOMER or MetaCyc_GHI4_5426_MONOMER | -
MNXR32942_i | aldehydo-D-xylose <-> D-xylulose | intracellular | 5.3.1.5 | - | -
MNXR5372_i | H(+) + D-xylulose 5-phosphate(2-) + ADP <-> ATP + D-xylulose | intracellular | 2.7.1.17 | MetaCyc_GHI4_2006_MONOMER | -
MNXR22733_i | 5,10-methenyl-tetrahydropteroyl-[γ-Glu](n) + H2O <-> an N10-formyl-tetrahydrofolate | intracellular | 3.5.4.9 | MetaCyc_GHI4_3396_MONOMER | -
ATP:1,6-anhydro-N-acetylmuramate 6-phosphotransferase | H2O + 1,6-anhydro-N-acetyl-beta-muramate + ATP <-> H(+) + N-acetyl-beta-muramate 6-phosphate + ADP | intracellular | 2.7.1.170 | MetaCyc_GHI4_4826_MONOMER | -
MNXR24433_i | trehalose-cis-methoxy-mono-mycolate + phosphate <-> 6-O-cis-methoxy-mycolyl-trehalose-6-phosphate + H2O | intracellular | 3.1.3.12 | MetaCyc_GHI4_4633_MONOMER | -
MNXR48354_i | a tRNA pseudouridine38-40 <-> a tRNA uridine38-40 | intracellular | 5.4.99.12 | MetaCyc_GHI4_4177_MONOMER | -
MNXR62919_i | H2O + phosphatidylglycerophosphate (1-octadecenoyl(9Z), 2-palmitoyl) <-> phosphate + 1-18:1-2-16:0-phosphatidylglycerol | intracellular | 3.1.3.27 | MetaCyc_GHI4_5193_MONOMER | -
MNXR61609_i | H(+) + a purine diphosphate + adenosylcobinamide phosphate(1-) <-> a purine triphosphate + adenosylcobinamide | intracellular | 2.7.1.156 | MetaCyc_GHI4_3504_MONOMER | -
MNXR61842_i | H(+) + adenosylcobinamide + ADP + phosphate <-> 1-amino-propan-2-ol + ATP + adenosylcobyrate | intracellular | 6.3.1.10 | MetaCyc_GHI4_3483_MONOMER | -
MNXR63871_i | ADP + single-stranded DNA + phosphate <-> a supercoiled duplex DNA + ATP | intracellular | - | MetaCyc_GHI4_891_MONOMER or MetaCyc_GHI4_1189_MONOMER or MetaCyc_GHI4_2082_MONOMER or MetaCyc_GHI4_2444_MONOMER or MetaCyc_GHI4_3338_MONOMER or MetaCyc_GHI4_329_MONOMER | -
MNXR21744_i | a 23S rRNA pseudouridine1911/1915/1917 <-> a 23S rRNA uridine1911/1915/1917 | intracellular | 5.4.99.23 | MetaCyc_GHI4_3336_MONOMER or MetaCyc_GHI4_4379_MONOMER | -
MNXR24206_i | an insertion sequence element IS30 <-> an insertion sequence IS30 with integrated transposon | intracellular | 2.7.7.- | MetaCyc_GHI4_2256_MONOMER or MetaCyc_GHI4_2305_MONOMER or MetaCyc_GHI4_2809_MONOMER or MetaCyc_GHI4_2944_MONOMER or MetaCyc_GHI4_3466_MONOMER or MetaCyc_GHI4_3917_MONOMER or MetaCyc_GHI4_4302_MONOMER or MetaCyc_GHI4_4854_MONOMER or MetaCyc_GHI4_5523_MONOMER or MetaCyc_GHI4_5551_MONOMER or MetaCyc_GHI4_360_MONOMER or MetaCyc_GHI4_379_MONOMER or MetaCyc_GHI4_617_MONOMER or MetaCyc_GHI4_60_MONOMER or MetaCyc_GHI4_67_MONOMER or MetaCyc_GHI4_68_MONOMER or MetaCyc_GHI4_149_MONOMER | -
MNXR61653_i | H2O + a tRNA precursor <-> mature tRNA + a single-stranded oligoribonucleotide | intracellular | 3.1.26.11 | MetaCyc_GHI4_2124_MONOMER | -
MNXR2850_i | D-galacturonate <-> D-tagaturonate | intracellular | 5.3.1.12 | - | -
S-(2-Hydroxyacyl)glutathione hydrolase | H2O + S-(2-hydroxyacyl)glutathione <-> glutathione + 2-hydroxy carboxylate | intracellular | 3.1.2.6 | MetaCyc_GHI4_2776_MONOMER | -
MNXR23659_i | hypoglycin A + glutathione <-> hypoglycin B + L-cysteinylglycine | intracellular | 2.3.2.2 | MetaCyc_GHI4_2540_MONOMER or MetaCyc_GHI4_3815_MONOMER or MetaCyc_GHI4_4597_MONOMER | -
MNXR56429_i | H(+) + serine zwitterion + phosphate <-> H(+) + O-phosphonatooxyserine(2-) + H2O | intracellular | 3.1.3.3 | MetaCyc_GHI4_3441_MONOMER | -
MNXR20632_i | a phosphorylated isocitrate dehydrogenase + ADP <-> an isocitrate dehydrogenase + ATP | intracellular | 2.7.11.5 | MetaCyc_GHI4_4906_MONOMER | -
MNXR20312_i | a protein with oxidized disulfide bonds <-> a protein with reduced sulfide groups | intracellular | - | MetaCyc_GHI4_961_MONOMER or MetaCyc_GHI4_3079_MONOMER or MetaCyc_GHI4_3729_MONOMER or MetaCyc_GHI4_4871_MONOMER | -
BIOMASS_REACTION | glycine + L-tyrosine zwitterion + L-aspartate(1-) + L-lysinium(1+) + L-threonine zwitterion + L-isoleucine zwitterion + L-leucine zwitterion + L-valine zwitterion + L-argininium(1+) + L-asparagine zwitterion + glutamate(1-) + L-glutamine zwitterion + L-proline + L-histidine zwitterion + L-alanine zwitterion + L-serine + L-cysteine zwitterion + L-methionine zwitterion + L-phenylalanine + L-tryptophan zwitterion + AMP + GMP(3-) + CMP + UMP(2-) + dAMP + dGMP(2-) + dCMP(2-) + dTMP + glycogen + ATP -> ADP + phosphate + biomass | biomass | - | - | -
3.2.2.20-RXN | a DNA with alkylated adenine <-> a DNA containing a purinic site + 3-methyladenine | intracellular | - | MetaCyc_GHI4_4260_MONOMER | -
MNXR24216_i | 3-methyladenine + a DNA containing a purinic site <-> a DNA with alkylated adenine + H2O | intracellular | 3.2.2.20 | MetaCyc_GHI4_4260_MONOMER | -
MNXR63593_i | hydrogen peroxide + 2 Betanidin <-> betanidin quinone + 2 H2O + Betanidin | intracellular | 1.11.1.7 | MetaCyc_GHI4_5559_MONOMER | -
MNXR20341_i | H2O + long chain polyphosphate <-> long chain polyphosphate + phosphate | intracellular | 3.6.1.11 | MetaCyc_GHI4_2970_MONOMER | -
MNXR20651_i | ATP + long chain polyphosphate <-> long chain polyphosphate + ADP | intracellular | 2.7.4.1 | MetaCyc_GHI4_2967_MONOMER | -
MNXR19827_i | polypeptide <-> 2 polypeptide | intracellular | 3.4.11.-, 3.4.11.2, 3.4.21.- | MetaCyc_GHI4_2308_MONOMER | -